1316413.3 (emmamglass/Bacterial_Pathogens_GENRE_Database): Drug metabolism - other enzymes
Organism: Streptococcus salivarius
9 reactions and 12 genes.
The model file names no subsystems; reactions are grouped by the subsystem or pathway that their identifiers have in BiGG, VMH, KEGG or MetaCyc, so a group may be only a fragment of its pathway.
Identifiers like sip:N597_01775 are KEGG genes, often of other species, which seem to stand in for this genome's matching genes.

- 5'-Deoxy-5-fluorocytidine + H2O + H+ ⇌ Doxifluridine + NH3 in the cytosol. 5'-deoxy-5-fluorocytidine aminohydrolase (EC 3.5.4.5), encoded by sip:N597_01775 or sagp:V193_04415 or strs:SSAL8618_06055.
- Floxuridine + ATP ⇌ 5-Fluorodeoxyuridine monophosphate + ADP + H+ in the cytosol. ATP:5-fluorodeoxyuridine 5'-phosphotransferase (EC 2.7.1.21), encoded by ssah:HSISS4_01124.
- 5-FU + Ribose 1-phosphate → 5-Fluorouridine + Phosphate in the cytosol. 5-fluorouridine:phosphate alpha-D-ribosyltransferase (EC 2.4.2.3), encoded by psyt:DSAG12_03462.
- ATP + 5-Fluorouridine ⇌ 5-Fluorouridine monophosphate + ADP + H+ in the cytosol. ATP:5-fluorouridine 5'-phosphotransferase (EC 2.7.1.48), encoded by stj:SALIVA_0810 or lwa:SAMEA4504053_2051.
- 6-Methylmercaptopurine + PRPP ⇌ 6-Methylthioinosine-5'-monophosphate + PPi + H+ in the cytosol. 6-Methylthiopurine 5'-Monophosphate Ribonucleotide:Diphosphate Phospho-D-Ribosyltransferase (EC 2.4.2.8), encoded by ssr:SALIVB_0012.
- Mercaptopurine + PRPP ⇌ 6-Thioinosine 5'-monophosphate + PPi + H+ in the cytosol. 6-Thioinosine 5'-Monophosphate:Diphosphate Phospho-D-Ribosyltransferase (EC 2.4.2.8), encoded by ssr:SALIVB_0012.
- 6-Thioinosine 5'-monophosphate + H2O + NAD ⇌ 6-Thioxanthine 5'-monophosphate + NADH + H+ in the cytosol. 6-thioinosine 5'-monophosphate:NAD+ oxidoreductase (EC 1.1.1.205), encoded by mpl:Mpal_2060.
- 6-Thioxanthine 5'-monophosphate + H2O + ATP + L-Glutamine ⇌ 6-Thioguanosine monophosphate + PPi + AMP + L-Glutamate + 3 H+ in the cytosol. 6-Thioxanthine 5'-Monophosphate:L-Glutamine Amido-Ligase (Amp-Forming) (EC 6.3.5.2), encoded by ssah:HSISS4_01051 or ssah:HSISS4_00876 or ssr:SALIVB_0915.
- Thioguanine + PRPP ⇌ PPi + H+ + 6-Thioguanosine monophosphate in the cytosol. 6-Thioguanosine Monophosphate:Diphosphate Phospho-D-Ribosyltransferase (EC 2.4.2.8), encoded by ssr:SALIVB_0012.